One subsystem of bin36.mdl (vicru93/Community-scale-metabolic-modelling-in-AD), a genome-scale metabolic model of an organism or community that the file does not name: 18 reactions and 28 genes.
The model file names no subsystems; reactions are grouped by the subsystem or pathway that their identifiers have in BiGG, VMH, KEGG or MetaCyc, so a group may be only a fragment of its pathway.

1. N2-Acetyl-L-ornithine:2-oxoglutarate aminotransferase, EC 2.6.1.11
   2-Oxoglutarate + N-Acetylornithine ⇌ L-Glutamate + 2-Acetamido-5-oxopentanoate  (cytosol)
   Genes: bin36_SPAdes_re-assembly_contigs.fa_assembly.RAST.CDS.2023_mRNA and bin36_SPAdes_re-assembly_contigs.fa_assembly.RAST.CDS.2023

2. ATP:L-glutamate 5-phosphotransferase, EC 2.7.2.11
   ATP + L-Glutamate → ADP + L-Glutamyl 5-phosphate  (cytosol)
   Genes: bin36_SPAdes_re-assembly_contigs.fa_assembly.RAST.CDS.2014

3. L-glutamate-5-semialdehyde:NADP+ 5-oxidoreductase (phosphorylating), EC 1.2.1.41
   NADPH + H+ + L-Glutamyl 5-phosphate → NADP + Phosphate + L-Glutamate5-semialdehyde  (cytosol)
   Genes: bin36_SPAdes_re-assembly_contigs.fa_assembly.RAST.CDS.2568 and bin36_SPAdes_re-assembly_contigs.fa_assembly.RAST.CDS.2568_mRNA

4. L-glutamate 5-semialdehyde dehydratase (spontaneous)
   L-Glutamate5-semialdehyde → H2O + H+ + 1-Pyrroline-5-carboxylate  (cytosol)

5. L-Proline:NADP+ 5-oxidoreductase, EC 1.5.1.2
   NADP + L-Proline ⇌ NADPH + 2 H+ + 1-Pyrroline-5-carboxylate  (cytosol)
   Genes: bin36_SPAdes_re-assembly_contigs.fa_assembly.RAST.CDS.69 and bin36_SPAdes_re-assembly_contigs.fa_assembly.RAST.CDS.69_mRNA

6. L-Proline:NAD+ 5-oxidoreductase, EC 1.5.1.2
   NAD + L-Proline ⇌ NADH + 2 H+ + 1-Pyrroline-5-carboxylate  (cytosol)
   Genes: bin36_SPAdes_re-assembly_contigs.fa_assembly.RAST.CDS.69 and bin36_SPAdes_re-assembly_contigs.fa_assembly.RAST.CDS.69_mRNA

7. Acetyl-CoA:L-glutamate N-acetyltransferase, EC 2.3.1.1
   Acetyl-CoA + L-Glutamate → CoA + H+ + N-Acetyl-L-glutamate  (cytosol)
   Genes: bin36_SPAdes_re-assembly_contigs.fa_assembly.RAST.CDS.2368 or (bin36_SPAdes_re-assembly_contigs.fa_assembly.RAST.CDS.1661_mRNA and bin36_SPAdes_re-assembly_contigs.fa_assembly.RAST.CDS.1661)

8. N2-Acetyl-L-ornithine:L-glutamate N-acetyltransferase, EC 2.3.1.35
   L-Glutamate + N-Acetylornithine ⇌ Ornithine + N-Acetyl-L-glutamate  (cytosol)
   Genes: bin36_SPAdes_re-assembly_contigs.fa_assembly.RAST.CDS.2368

9. L-ornithine carboxy-lyase (putrescine-forming), EC 4.1.1.17
   Ornithine + H+ → CO2 + Putrescine  (cytosol)
   Genes: bin36_SPAdes_re-assembly_contigs.fa_assembly.RAST.CDS.493 and bin36_SPAdes_re-assembly_contigs.fa_assembly.RAST.CDS.493_mRNA

10. N2-Acetyl-L-ornithine amidohydrolase, EC 3.5.1.14, 3.5.1.16
   H2O + N-Acetylornithine ⇌ Acetate + Ornithine  (cytosol)
   Genes: bin36_SPAdes_re-assembly_contigs.fa_assembly.RAST.CDS.2091 and bin36_SPAdes_re-assembly_contigs.fa_assembly.RAST.CDS.2091_mRNA

11. N-acetyl-L-citrulline amidohydrolase, EC 3.5.1.16
   H2O + N-Acetyl-L-citrulline ⇌ Acetate + Citrulline  (cytosol)
   Genes: bin36_SPAdes_re-assembly_contigs.fa_assembly.RAST.CDS.2091 and bin36_SPAdes_re-assembly_contigs.fa_assembly.RAST.CDS.2091_mRNA

12. Carbamoyl-phosphate:L-ornithine carbamoyltransferase, EC 2.1.3.3
   Ornithine + Carbamoylphosphate → Phosphate + H+ + Citrulline  (cytosol)
   Genes: bin36_SPAdes_re-assembly_contigs.fa_assembly.RAST.CDS.1051 and bin36_SPAdes_re-assembly_contigs.fa_assembly.RAST.CDS.1051_mRNA

13. ATP:N-acetyl-L-glutamate 5-phosphotransferase, EC 2.7.2.8
   ATP + N-Acetyl-L-glutamate ⇌ ADP + n-acetylglutamyl-phosphate  (cytosol)
   Genes: bin36_SPAdes_re-assembly_contigs.fa_assembly.RAST.CDS.2367 and bin36_SPAdes_re-assembly_contigs.fa_assembly.RAST.CDS.2367_mRNA

14. N-acetyl-L-glutamate-5-semialdehyde:NADP+ 5-oxidoreductase (phosphrylating), EC 1.2.1.38
   NADPH + H+ + n-acetylglutamyl-phosphate → NADP + Phosphate + 2-Acetamido-5-oxopentanoate  (cytosol)
   Genes: bin36_SPAdes_re-assembly_contigs.fa_assembly.RAST.CDS.2693 and bin36_SPAdes_re-assembly_contigs.fa_assembly.RAST.CDS.2693_mRNA and bin36_SPAdes_re-assembly_contigs.fa_assembly.RAST.CDS.1665_mRNA and bin36_SPAdes_re-assembly_contigs.fa_assembly.RAST.CDS.1665

15. L-arginine carboxy-lyase (agmatine-forming), EC 4.1.1.19
   L-Arginine + H+ → CO2 + Agmatine  (cytosol)
   Genes: bin36_SPAdes_re-assembly_contigs.fa_assembly.RAST.CDS.490 and bin36_SPAdes_re-assembly_contigs.fa_assembly.RAST.CDS.490_mRNA

16. Agmatine amidinohydrolase, EC 3.5.3.11
   H2O + Agmatine → Urea + Putrescine  (cytosol)
   Genes: bin36_SPAdes_re-assembly_contigs.fa_assembly.RAST.CDS.491 and bin36_SPAdes_re-assembly_contigs.fa_assembly.RAST.CDS.491_mRNA

17. rxn05129
   Phosphocreatine → Phosphate + Creatinine  (cytosol)

18. Creatinine iminohydrolase, EC 3.5.4.21, 3.5.4.1
   H2O + H+ + Creatinine ⇌ NH3 + N-Methylhydantoin  (cytosol)
   Genes: bin36_SPAdes_re-assembly_contigs.fa_assembly.RAST.CDS.1364 and bin36_SPAdes_re-assembly_contigs.fa_assembly.RAST.CDS.1364_mRNA

Genes: bin36_SPAdes_re-assembly_contigs.fa_assembly.RAST.CDS.2014, bin36_SPAdes_re-assembly_contigs.fa_assembly.RAST.CDS.2368, bin36_SPAdes_re-assembly_contigs.fa_assembly.RAST.CDS.1661_mRNA, bin36_SPAdes_re-assembly_contigs.fa_assembly.RAST.CDS.1661, bin36_SPAdes_re-assembly_contigs.fa_assembly.RAST.CDS.1364, bin36_SPAdes_re-assembly_contigs.fa_assembly.RAST.CDS.1364_mRNA, bin36_SPAdes_re-assembly_contigs.fa_assembly.RAST.CDS.493, bin36_SPAdes_re-assembly_contigs.fa_assembly.RAST.CDS.493_mRNA, bin36_SPAdes_re-assembly_contigs.fa_assembly.RAST.CDS.2023_mRNA, bin36_SPAdes_re-assembly_contigs.fa_assembly.RAST.CDS.2023, bin36_SPAdes_re-assembly_contigs.fa_assembly.RAST.CDS.490, bin36_SPAdes_re-assembly_contigs.fa_assembly.RAST.CDS.490_mRNA, bin36_SPAdes_re-assembly_contigs.fa_assembly.RAST.CDS.2367, bin36_SPAdes_re-assembly_contigs.fa_assembly.RAST.CDS.2367_mRNA, bin36_SPAdes_re-assembly_contigs.fa_assembly.RAST.CDS.69, bin36_SPAdes_re-assembly_contigs.fa_assembly.RAST.CDS.69_mRNA, bin36_SPAdes_re-assembly_contigs.fa_assembly.RAST.CDS.2091, bin36_SPAdes_re-assembly_contigs.fa_assembly.RAST.CDS.2091_mRNA, bin36_SPAdes_re-assembly_contigs.fa_assembly.RAST.CDS.491, bin36_SPAdes_re-assembly_contigs.fa_assembly.RAST.CDS.491_mRNA, bin36_SPAdes_re-assembly_contigs.fa_assembly.RAST.CDS.2568, bin36_SPAdes_re-assembly_contigs.fa_assembly.RAST.CDS.2568_mRNA, bin36_SPAdes_re-assembly_contigs.fa_assembly.RAST.CDS.2693, bin36_SPAdes_re-assembly_contigs.fa_assembly.RAST.CDS.2693_mRNA, bin36_SPAdes_re-assembly_contigs.fa_assembly.RAST.CDS.1665_mRNA, bin36_SPAdes_re-assembly_contigs.fa_assembly.RAST.CDS.1665, bin36_SPAdes_re-assembly_contigs.fa_assembly.RAST.CDS.1051, bin36_SPAdes_re-assembly_contigs.fa_assembly.RAST.CDS.1051_mRNA

Subsystem: Arginine and proline metabolism